One subsystem of Roseobacter-litoralis-strain-B14 (27410/27410-2020-group-project-group11_-roseobacter), a genome-scale metabolic model of Roseobacter litoralis: 106 reactions and 59 genes.
The model file names no subsystems; reactions are grouped by the subsystem or pathway that their identifiers have in BiGG, VMH, KEGG or MetaCyc, so a group may be only a fragment of its pathway.

reaction | equation | compartment | EC | gene rule | PMID
2',3'-cyclic-nucleotide phosphodiesterase (UMP) (periplasm) | 2',3'-Cyclic UMP + H2O => 3'-UMP + H+ | periplasm | 3.1.4.16 | WP_187430586.1 | -
3'-nucleotidase (UMP) (periplasm) | 3'-UMP + H2O => Phosphate + Uridine | periplasm | 3.1.3.6 | WP_187430586.1 | -
2',3'-cyclic-nucleotide phosphodiesterase (CMP) (periplasm) | 2',3'-Cyclic CMP + H2O => 3'-cmp + H+ | periplasm | 3.1.4.16 | WP_187430586.1 | -
3'-nucleotidase (CMP) (periplasm) | 3'-cmp + H2O => Cytidine + Phosphate | periplasm | 3.1.3.6 | WP_187430586.1 | -
2',3'-cyclic-nucleotide phosphodiesterase (AMP) (periplasm) | 2',3'-Cyclic AMP + H2O => 3'-AMP + H+ | periplasm | 3.1.4.16 | WP_187430586.1 | -
3'-nucleotidase (AMP) (periplasm) | 3'-AMP + H2O => Adenosine + Phosphate | periplasm | 3.1.3.6 | WP_187430586.1 | -
2',3'-cyclic-nucleotide phosphodiesterase (GMP) (periplasm) | 2',3'-Cyclic GMP + H2O => 3'-GMP + H+ | periplasm | 3.1.4.16 | WP_187430586.1 | -
3'-nucleotidase (GMP) (periplasm) | 3'-GMP + H2O => Guanosine + Phosphate | periplasm | 3.1.3.6 | WP_187430586.1 | -
Adenylate kinase | AMP + ATP <=> 2 ADP | cytosol | 2.7.4.3 | WP_187431563.1 | -
Adentylate kinase (GTP) | AMP + GTP <=> ADP + GDP | cytosol | 2.7.4.4 | WP_187431563.1 | -
Adenylate cyclase | ATP => CAMP + Diphosphate | cytosol | 4.6.1.1 | WP_187430874.1 | -
3',5'-cyclic-nucleotide phosphodiesterase | CAMP + H2O => AMP + H+ | cytosol | 3.1.4.53 | WP_187428406.1 or WP_187429942.1 or WP_187431273.1 or WP_187431926.1 | -
AMP nucleosidase | AMP + H2O => Adenine + Alpha-D-Ribose 5-phosphate | cytosol | 3.2.2.4 | WP_187429123.1 | -
Adenine deaminase | Adenine + H+ + H2O => Hypoxanthine + Ammonium | cytosol | 3.5.4.2 | WP_187429124.1 | -
Hypoxanthine dehydrogenase | H2O + Hypoxanthine + NAD+ => H+ + NADH + Xanthine | cytosol | 1.17.1.4 | WP_187429685.1 or WP_187429687.1 or WP_187430407.1 or WP_187431618.1 or (WP_187429687.1 and WP_187431616.1) or (WP_187431805.1 and WP_187431806.1) | -
Purine-nucleoside phosphorylase (Xanthosine) | Phosphate + Xanthosine <=> Alpha-D-Ribose 1-phosphate + Xanthine | cytosol | 2.4.2.1 | WP_187430497.1 | -
Purine-nucleoside phosphorylase (Adenosine) | Adenosine + Phosphate <=> Adenine + Alpha-D-Ribose 1-phosphate | cytosol | 2.4.2.1 | WP_187430497.1 | -
Adenine phosphoribosyltransferase | Adenine + 5-Phospho-alpha-D-ribose 1-diphosphate => AMP + Diphosphate | cytosol | 2.4.2.8 | WP_187429953.1 | -
Purine-nucleoside phosphorylase (Deoxyadenosine) | Deoxyadenosine + Phosphate <=> 2-Deoxy-D-ribose 1-phosphate + Adenine | cytosol | 2.4.2.1 | WP_187430497.1 | -
Deoxyuridine phosphorylase | Deoxyuridine + Phosphate <=> 2-Deoxy-D-ribose 1-phosphate + Uracil | cytosol | 2.4.2.4 | WP_187429489.1 or WP_187430497.1 | -
Purine-nucleoside phosphorylase (Deoxyguanosine) | Deoxyguanosine + Phosphate <=> 2-Deoxy-D-ribose 1-phosphate + Guanine | cytosol | 2.4.2.4 | WP_187430497.1 | -
Purine-nucleoside phosphorylase (Deoxyinosine) | Deoxyinosine + Phosphate <=> 2-Deoxy-D-ribose 1-phosphate + Hypoxanthine | cytosol | 2.4.2.4 | WP_187430497.1 | -
Thymidine phosphorylase | Phosphate + Thymidine <=> 2-Deoxy-D-ribose 1-phosphate + Thymine | cytosol | 2.4.2.4 | WP_187429489.1 | -
Hypoxanthine phosphoribosyltransferase (Hypoxanthine) | Hypoxanthine + 5-Phospho-alpha-D-ribose 1-diphosphate => IMP + Diphosphate | cytosol | 2.4.2.8 | WP_187429929.1 or WP_187431879.1 | -
Purine-nucleoside phosphorylase (Inosine) | Inosine + Phosphate <=> Hypoxanthine + Alpha-D-Ribose 1-phosphate | cytosol | 2.4.2.15 | WP_187430497.1 | -
Purine-nucleoside phosphorylase (Guanosine) | Guanosine + Phosphate <=> Guanine + Alpha-D-Ribose 1-phosphate | cytosol | 2.4.2.15 | WP_187430497.1 | -
Guanine deaminase | Guanine + H+ + H2O => Ammonium + Xanthine | cytosol | 3.5.4.3 | WP_187430883.1 | -
Xanthine dehydrogenase | H2O + NAD+ + Xanthine => H+ + NADH + Urate | cytosol | 1.17.1.4 | WP_187429685.1 or WP_187429687.1 or WP_187429732.1 or WP_187430407.1 or WP_187431618.1 or (WP_187429687.1 and WP_187431616.1) or (WP_187431805.1 and WP_187431806.1) | -
Xanthine phosphoribosyltransferase | 5-Phospho-alpha-D-ribose 1-diphosphate + Xanthine => Diphosphate + Xanthosine 5'-phosphate | cytosol | 2.4.2.8 | WP_187429929.1 | -
5'-nucleotidase (XMP) | H2O + Xanthosine 5'-phosphate => Phosphate + Xanthosine | cytosol | 3.1.3.5 | WP_187430586.1 | -
Xanthosine hydrolase | H2O + Xanthosine => D-Ribose + Xanthine | cytosol | 3.2.2.1 | WP_187430372.1 | -
Guanine phosphoribosyltransferase | Guanine + 5-Phospho-alpha-D-ribose 1-diphosphate => GMP + Diphosphate | cytosol | 2.4.2.8 | WP_187429929.1 or WP_187431879.1 | -
Guanylate kinase (GMP:ATP) | ATP + GMP <=> ADP + GDP | cytosol | 2.7.4.8 | WP_187430736.1 | -
5'-nucleotidase (GMP) | GMP + H2O => Guanosine + Phosphate | cytosol | 3.1.3.5 | WP_187430586.1 | -
Dihydrouracil dehydrogenase (NAD) | 5,6-dihydrouracil + NAD+ <=> H+ + NADH + Uracil | cytosol | 1.3.1.1 | WP_187428985.1 | -
Uracil phosphoribosyltransferase | 5-Phospho-alpha-D-ribose 1-diphosphate + Uracil => Diphosphate + UMP | cytosol | 2.4.2.9 | WP_187429467.1 | -
5'-nucleotidase (UMP) | H2O + UMP => Phosphate + Uridine | cytosol | 3.1.3.5 | WP_187430586.1 | -
UMP kinase | ATP + UMP <=> ADP + UDP | cytosol | 2.7.4.4 | WP_187429482.1 or WP_187430059.1 | -
ATP amine hydrolysis (spontaneous) | ATP + H+ + H2O => ITP + Ammonium | cytosol | 3.5.4.18 | none (spontaneous) | -
Adentylate kinase (ITP) | AMP + ITP <=> ADP + IDP | cytosol | - | WP_187431563.1 | -
Nucleoside triphosphate pyrophosphorylase (itp) | H2O + ITP => H+ + IMP + Diphosphate | cytosol | 3.6.1.8 | WP_187428468.1 | -
Cytosine deaminase | Cytosine + H+ + H2O => Ammonium + Uracil | cytosol | 3.5.4.1 | WP_187428852.1 or WP_187431113.1 or WP_187431540.1 | -
Cytidylate kinase (CMP) | ATP + CMP <=> ADP + CDP | cytosol | 2.7.4.25 | WP_187429482.1 or WP_187430059.1 | -
Nucleoside-diphosphate kinase (ATP:CDP) | ATP + CDP <=> ADP + CTP | cytosol | 2.7.4.6 | WP_187430391.1 or WP_187431563.1 | -
Nucleoside triphosphate pyrophosphorylase (ctp) | CTP + H2O => CMP + H+ + Diphosphate | cytosol | 3.6.1.8 | WP_187428434.1 or WP_187430373.1 | -
Ribonucleoside-triphosphate reductase (CTP) (flavodoxin) | CTP + Flavodoxin (reduced) - obsolete => DCTP + H2O + Flavodoxin (oxidized) - obsolete | cytosol | - | WP_187430413.1 | -
Nucleoside-diphosphate kinase (ATP:dCDP) | ATP + DCDP <=> ADP + DCTP | cytosol | 2.7.4.6 | WP_187430391.1 or WP_187431563.1 | -
Nucleoside triphosphate pyrophosphorylase (dctp) | DCTP + H2O => DCMP + H+ + Diphosphate | cytosol | 3.6.1.65 | WP_187428434.1 or WP_187430373.1 | -
Cytidylate kinase (dCMP) | ATP + DCMP <=> ADP + DCDP | cytosol | 2.7.4.25 | WP_187429482.1 or WP_187430059.1 | -
5'-nucleotidase (dCMP) | DCMP + H2O => Deoxycytidine + Phosphate | cytosol | 3.1.3.89 | WP_187430586.1 | -
Deoxycytidine deaminase | Deoxycytidine + H+ + H2O => Deoxyuridine + Ammonium | cytosol | 3.5.4.5 | WP_187429490.1 | -
Deoxyuridine kinase (ATP:Deoxyuridine) | ATP + Deoxyuridine => ADP + DUMP + H+ | cytosol | 2.7.1.21 | WP_187429017.1 | -
5'-nucleotidase (dUMP) | DUMP + H2O => Deoxyuridine + Phosphate | cytosol | 3.1.3.89 | WP_187430586.1 | -
Thymidylate synthase | DUMP + 5,10-Methylenetetrahydrofolate => 7,8-Dihydrofolate + DTMP | cytosol | 2.1.1.45 | WP_187428612.1 | -
DTMP kinase | ATP + DTMP <=> ADP + DTDP | cytosol | 2.7.4.9 | WP_187429722.1 | -
Nucleoside-diphosphate kinase (ATP:dTDP) | ATP + DTDP <=> ADP + DTTP | cytosol | 2.7.4.6 | WP_187430391.1 or WP_187431563.1 | -
Nucleoside triphosphate pyrophosphorylase (dttp) | DTTP + H2O => DTMP + H+ + Diphosphate | cytosol | 3.6.1.19 | WP_187430373.1 | -
5'-nucleotidase (dTMP) | DTMP + H2O => Phosphate + Thymidine | cytosol | 3.1.3.89 | WP_187430586.1 | -
Thymidine kinase (ATP:thymidine) | ATP + Thymidine => ADP + DTMP + H+ | cytosol | 2.7.1.21 | WP_187429017.1 | -
Uridylate kinase (dUMP) | ATP + DUMP <=> ADP + DUDP | cytosol | 2.7.4.9 | WP_187429482.1 or WP_187430059.1 | -
Nucleoside-diphosphate kinase (ATP:dUDP) | ATP + DUDP <=> ADP + DUTP | cytosol | 2.7.4.6 | WP_187430391.1 or WP_187431563.1 | -
DUTP diphosphatase | DUTP + H2O => DUMP + H+ + Diphosphate | cytosol | 3.6.1.23 | WP_187429033.1 | -
Ribonucleoside-triphosphate reductase (CTP) (flavodoxin) | CTP + 2 Flavodoxin reduced + 2 H+ => DCTP + 2 Flavodoxin semi oxidized + H2O | cytosol | - | WP_187430413.1 | -
Ribonucleoside-diphosphate reductase (CDP) | CDP + Reduced thioredoxin => DCDP + H2O + Oxidized thioredoxin | cytosol | 1.17.4.1 | WP_187428488.1 or WP_187429934.1 or WP_187431784.1 or WP_187431799.1 | -
Ribonucleoside-diphosphate reductase (CDP) (glutaredoxin) | CDP + Glutaredoxin (reduced) => DCDP + Glutaredoxin (oxidized) + H2O | cytosol | - | WP_187428444.1 | -
Diguanylate cyclase | 2 GTP => 2 Diphosphate + Cyclic diguanosine monophosphate | cytosol | - | WP_187428016.1 or WP_187428553.1 or WP_187429506.1 or WP_187430319.1 or WP_187430320.1 or WP_187430354.1 or WP_187430355.1 or WP_187431869.1 or WP_187431926.1 or WP_187432030.1 | -
GTP amine hydrolysis (spontaneous) | GTP + H+ + H2O => Ammonium + XTP | cytosol | - | none (spontaneous) | -
Nucleoside triphosphate pyrophosphorylase (xtp) | H2O + XTP => H+ + Diphosphate + Xanthosine 5'-phosphate | cytosol | 3.6.1.66 | WP_187428468.1 | -
Guanylate cyclase | GTP => 3',5'-Cyclic GMP + Diphosphate | cytosol | 4.6.1.2 | WP_187430874.1 | -
3',5'-cyclic-nucleotide phosphodiesterase | 3',5'-Cyclic GMP + H2O => GMP + H+ | cytosol | 3.1.4.35 | WP_187428406.1 or WP_187429942.1 | -
Inosine hydrolase | H2O + Inosine => Hypoxanthine + D-Ribose | cytosol | 3.2.2.8 | WP_187430372.1 | -
Linear diguanylate phosphodiesterase | H2O + 5-Phosphoguanylyl(3->5)guanosine => 2 GMP + H+ | cytosol | - | - | -
Nucleoside-diphosphate kinase (ATP:GDP) | ATP + GDP <=> ADP + GTP | cytosol | 2.7.4.6 | WP_187430391.1 or WP_187431563.1 | -
Nucleoside-diphosphate kinase (ATP:UDP) | ATP + UDP <=> ADP + UTP | cytosol | 2.7.4.6 | WP_187430391.1 or WP_187431563.1 | -
Nucleoside triphosphate pyrophosphorylase (utp) | H2O + UTP => H+ + Diphosphate + UMP | cytosol | 3.6.1.8 | WP_187430373.1 | -
Ribonucleoside-triphosphate reductase (UTP) (flavodoxin) | UTP + Flavodoxin (reduced) - obsolete => DUTP + H2O + Flavodoxin (oxidized) - obsolete | cytosol | - | WP_187430413.1 | -
Ribonucleoside-triphosphate reductase (UTP) (flavodoxin) | 2 Flavodoxin reduced + 2 H+ + UTP => DUTP + 2 Flavodoxin semi oxidized + H2O | cytosol | - | WP_187430413.1 | -
Nicotinate-nucleotide adenylyltransferase | ATP + H+ + Nicotinate D-ribonucleotide <=> Deamino-NAD+ + Diphosphate | cytosol | 2.7.7.18 | WP_187431029.1 | -
5'-nucleotidase (CMP) | CMP + H2O => Cytidine + Phosphate | cytosol | 3.1.3.91 | WP_187430586.1 | -
Cytidine deaminase | Cytidine + H+ + H2O => Ammonium + Uridine | cytosol | 3.5.4.5 | WP_187429490.1 | -
5'-nucleotidase (AMP) | AMP + H2O => Adenosine + Phosphate | cytosol | 3.1.3.5 | WP_187430586.1 | -
Adenosine kinase | Adenosine + ATP => ADP + AMP + H+ | cytosol | 2.7.1.74 | WP_187431563.1 | -
Nucleoside triphosphate pyrophosphorylase (gtp) | GTP + H2O => GMP + H+ + Diphosphate | cytosol | 3.6.1.8 | WP_187428434.1 or WP_187430373.1 | -
Nucleoside triphosphate pyrophosphorylase (atp) | ATP + H2O => AMP + H+ + Diphosphate | cytosol | 3.6.1.8 | WP_187430373.1 | -
Ribonucleoside-diphosphate reductase (ADP) | ADP + Reduced thioredoxin => DADP + H2O + Oxidized thioredoxin | cytosol | 1.17.4.1 | WP_187428488.1 or WP_187429934.1 or WP_187431784.1 or WP_187431799.1 | -
Deoxyadenylate kinase | ATP + DAMP <=> ADP + DADP | cytosol | 2.7.4.3 | WP_187428454.1 or WP_187431563.1 | -
Nucleoside-diphosphate kinase (ATP:dADP) | ATP + DADP <=> ADP + DATP | cytosol | 2.7.4.6 | WP_187430391.1 or WP_187431563.1 | -
DATP amine hydrolysis (spontaneous) | DATP + H+ + H2O => DITP + Ammonium | cytosol | - | none (spontaneous) | -
Nucleoside triphosphate pyrophosphorylase (ditp) | DITP + H2O => DIMP + H+ + Diphosphate | cytosol | 3.6.1.66 | WP_187428468.1 | -
5'-nucleotidase (dIMP) | DIMP + H2O => Deoxyinosine + Phosphate | cytosol | - | - | -
Nucleoside triphosphate pyrophosphorylase (datp) | DATP + H2O => DAMP + H+ + Diphosphate | cytosol | 3.6.1.19 | WP_187430373.1 | -
5'-nucleotidase (dAMP) | DAMP + H2O => Deoxyadenosine + Phosphate | cytosol | 3.1.3.89 | WP_187430586.1 | -
Ribonucleoside-diphosphate reductase (ADP) (glutaredoxin) | ADP + Glutaredoxin (reduced) => DADP + Glutaredoxin (oxidized) + H2O | cytosol | - | WP_187428444.1 | -
Ribonucleoside-diphosphate reductase (GDP) | GDP + Reduced thioredoxin => DGDP + H2O + Oxidized thioredoxin | cytosol | 1.17.4.1 | WP_187428488.1 or WP_187429934.1 or WP_187431784.1 or WP_187431799.1 | -
Deoxyguanylate kinase (dGMP:ATP) | ATP + DGMP <=> ADP + DGDP | cytosol | 2.7.4.8 | WP_187430736.1 | -
Nucleoside-diphosphate kinase (ATP:dGDP) | ATP + DGDP <=> ADP + DGTP | cytosol | 2.7.4.6 | WP_187430391.1 or WP_187431563.1 | -
Nucleoside triphosphate pyrophosphorylase (dgtp) | DGTP + H2O => DGMP + H+ + Diphosphate | cytosol | 3.6.1.19 | WP_187428434.1 or WP_187430373.1 | -
5'-nucleotidase (dGMP) | DGMP + H2O => Deoxyguanosine + Phosphate | cytosol | 3.1.3.89 | WP_187430586.1 | -
Nucleoside triphosphate tripolyhydrolase | DGTP + H2O => Deoxyguanosine + Inorganic triphosphate | cytosol | 3.1.5.1 | WP_187431683.1 | -
Ribonucleoside-diphosphate reductase (GDP) (glutaredoxin) | GDP + Glutaredoxin (reduced) => DGDP + Glutaredoxin (oxidized) + H2O | cytosol | - | WP_187428444.1 | -
Ribonucleoside-diphosphate reductase (UDP) | Reduced thioredoxin + UDP => DUDP + H2O + Oxidized thioredoxin | cytosol | 1.17.4.1 | WP_187428488.1 or WP_187429934.1 or WP_187431784.1 or WP_187431799.1 | -
Ribonucleoside-diphosphate reductase (UDP) (glutaredoxin) | Glutaredoxin (reduced) + UDP => DUDP + Glutaredoxin (oxidized) + H2O | cytosol | - | WP_187428444.1 | -
Ribonucleoside-triphosphate reductase (ATP) (flavodoxin) | ATP + Flavodoxin (reduced) - obsolete => DATP + H2O + Flavodoxin (oxidized) - obsolete | cytosol | - | WP_187430413.1 | -
Ribonucleoside-triphosphate reductase (ATP) (flavodoxin) | ATP + 2 Flavodoxin reduced + 2 H+ => DATP + 2 Flavodoxin semi oxidized + H2O | cytosol | - | WP_187430413.1 | -
Ribonucleoside-triphosphate reductase (GTP) (flavodoxin) | GTP + Flavodoxin (reduced) - obsolete => DGTP + H2O + Flavodoxin (oxidized) - obsolete | cytosol | - | WP_187430413.1 | -
Ribonucleoside-triphosphate reductase (GTP) (flavodoxin) | 2 Flavodoxin reduced + GTP + 2 H+ => DGTP + 2 Flavodoxin semi oxidized + H2O | cytosol | - | WP_187430413.1 | -

Genes: WP_187430586.1, WP_187429124.1, WP_187431563.1, WP_187430874.1, WP_187429953.1, WP_187429123.1, WP_187428852.1, WP_187431113.1, WP_187431540.1, WP_187429490.1, WP_187429482.1, WP_187430059.1, WP_187428454.1, WP_187430736.1, WP_187428016.1, WP_187428553.1, WP_187429506.1, WP_187430319.1, WP_187430320.1, WP_187430354.1, WP_187430355.1, WP_187431869.1, WP_187431926.1, WP_187432030.1, WP_187429722.1, WP_187428985.1, WP_187429017.1, WP_187429489.1, WP_187430497.1, WP_187429033.1, WP_187430883.1, WP_187429929.1, WP_187431879.1, WP_187429685.1, WP_187429687.1, WP_187430407.1, WP_187431618.1, WP_187431616.1, WP_187431805.1, WP_187431806.1, WP_187430372.1, WP_187430391.1, WP_187431029.1, WP_187428434.1, WP_187430373.1, WP_187428468.1, WP_187431683.1, WP_187428406.1, WP_187429942.1, WP_187431273.1, WP_187428488.1, WP_187429934.1, WP_187431784.1, WP_187431799.1, WP_187428444.1, WP_187430413.1, WP_187428612.1, WP_187429467.1, WP_187429732.1

Subsystem: Nucleotide Salvage Pathway